747.973 (emmamglass/Bacterial_Pathogens_GENRE_Database): Citrate cycle (TCA cycle)
Organism: Pasteurella multocida
12 reactions and 17 genes.
The model file names no subsystems; reactions are grouped by the subsystem or pathway that their identifiers have in BiGG, VMH, KEGG or MetaCyc, so a group may be only a fragment of its pathway.
Identifiers like caba:SBC2_75270 are KEGG genes, often of other species, which seem to stand in for this genome's matching genes.

reaction | equation | compartment | EC | gene rule | PMID
Complex_II | Succinate + Q ⇌ Fumarate + QH2 | cytosol | 1.3.5.1 | caba:SBC2_75270 or hpr:PARA_05120 or pdag:4362423_01152 or pdag:4362423_01149 or pdag:4362423_01150 or lhk:LHK_02418 or pdag:4362423_01151 | -
Fumarate Hydratase | L-Malate ⇌ H2O + Fumarate | cytosol | 4.2.1.2 | pdag:4362423_01106 or ccv:CCV52592_0433 | -
Malate Dehydrogenase (Nad) | L-Malate + NAD ⇌ NADH + Oxaloacetate + H+ | cytosol | 1.1.1.299, 1.1.1.37 | pdag:4362423_00924 | -
Citrate Synthase | Oxaloacetate + H2O + Acetyl-CoA → Citrate + CoA + H+ | cytosol | 2.3.3.1, 2.3.3.16, 2.3.3.3 | pdag:4362423_00901 | -
Aconitate Hydratase | Citrate ⇌ H2O + cis-Aconitate | cytosol | 4.2.1.3, 4.2.1.4 | pdag:4362423_01146 | -
Aconitate Hydratase, Cytoplasmic, Putative / Citrate Hydro-Lyase/Aconitase, Putative | cis-Aconitate + H2O ⇌ Isocitrate | cytosol | 4.2.1.3 | pdag:4362423_01146 | -
Isocitrate:Nadp+ Oxidoreductase | Isocitrate + NADP ⇌ NADPH + H+ + Oxalosuccinate | cytosol | 1.1.1.42 | pdag:4362423_01687 | -
IDH (ambiguous) | Oxalosuccinate + H+ → CO2 + 2-Oxoglutarate | cytosol | 1.1.1.42, 4.1.1.- | pdag:4362423_01687 | -
2-Oxoglutarate Dehydrogenase E1 Component, Putative / Oxoglutarate Decarboxylase, Putative / Alpha-Ketoglutaric Dehydrogenase, Putative | 2-Oxoglutarate + TPP + H+ → 3-Carboxy-1-hydroxypropyl-ThPP + CO2 | cytosol | 1.2.4.2 | pdag:4362423_00900 | -
2-oxoglutarate dehydrogenase E1 component, putative / oxoglutarate decarboxylase, putative / alpha-ketoglutaric dehydrogenase, putative | 3-Carboxy-1-hydroxypropyl-ThPP + Enzyme N6-(lipoyl)lysine ⇌ S-Succinyldihydrolipoamide-E + TPP | cytosol | 1.2.4.2 | pdag:4362423_00900 | -
2-oxoacid dehydrogenase family protein | Succinyl-CoA + Dihydrolipoamide-E ⇌ S-Succinyldihydrolipoamide-E + CoA | cytosol | 2.3.1.61 | pdag:4362423_00899 | -
Succinate Thiokinase | ATP + CoA + Succinate ⇌ ADP + Phosphate + Succinyl-CoA | cytosol | 6.2.1.5 | pdag:4362423_00897 or pdag:4362423_00898 | -